A KEGG organism pathway
Organism: Mesorhizobium sp. INR15 (Prokaryotes > Bacteria > Alphaproteobacteria > Hyphomicrobiales)
Projected from a reference pathway through KEGG orthologs, so not all of it need apply to this organism.
Only part of this genome's gene assignments is listed here.

## Reactions
- 3-Cyano-L-alanine => gamma-Glutamyl-beta-cyanoalanine. 3-Cyano-L-alanine + L-Glutamate <=> gamma-Glutamyl-beta-cyanoalanine + H2O (R03970, EC 2.3.2.2). Catalysed by gamma-glutamyltranspeptidase / glutathione hydrolase: ggt (GA829_03685), ggt (GA829_32075).
- 3-Aminopropiononitrile => gamma-Glutamyl-beta-aminopropiononitrile. 3-Aminopropiononitrile + L-Glutamate <=> gamma-Glutamyl-beta-aminopropiononitrile + H2O (R03971, EC 2.3.2.2). Catalysed by gamma-glutamyltranspeptidase / glutathione hydrolase: ggt.

This pathway is Cyanoamino acid metabolism - Mesorhizobium sp. INR15.
KEGG pathway meir00460
Class: Metabolism > Metabolism of other amino acids
